One subsystem of Lactobacillus reuteri strain 111b (Tjmoutinho/Lactobacillus), a genome-scale metabolic model of Limosilactobacillus reuteri: 3 reactions and 3 genes.
The model file names no subsystems; reactions are grouped by the subsystem or pathway that their identifiers have in BiGG, VMH, KEGG or MetaCyc, so a group may be only a fragment of its pathway.

1. 6-Amino-2-oxohexanoate cyclation
   2-Oxo-6-aminocaproate -> H2O + H+ + delta1-Piperideine-2-carboxylate  (cytosol)

2. D-2,6-Diaminohexanoic acid 5,6-aminomutase, EC 5.4.3.4
   D-Lysine <-> 2,5-Diaminohexanoate  (cytosol)
   Genes: 1598_._333_._peg_._1524

3. N2-(D-1-carboxylethyl)-L-lysine:NADP+ oxidoreductase (L-lysine-forming), EC 1.5.1.16
   H2O + NADP + Lysopine <-> NADPH + Pyruvate + L-Lysine + H+  (cytosol)
   Genes: 1598_._333_._peg_._1333 or 1598_._333_._peg_._464

Genes: 1598_._333_._peg_._1524, 1598_._333_._peg_._1333, 1598_._333_._peg_._464

Subsystem: Lysine degradation